AGORA2 Pseudomonas putida KT2440: Benzoate degradation
Organism: Pseudomonas putida KT2440
11 reactions and 14 genes.
Reactions are grouped by the subsystem they have in other AGORA2 strains.

- Muconolactone <=> 5-Oxo-4,5-dihydrofuran-2-acetate in the cytoplasm. 2-Oxo-2,5-dihydrofuran-5-acetate delta3-delat2-isomerase (EC 5.3.3.4), encoded by PP_3714.
- 5-Oxo-4,5-dihydrofuran-2-acetate + H2O => 3-Oxoadipate + H+ in the cytoplasm. 3-oxoadipate enol-lactone hydrolase (EC 3.1.1.24), encoded by PP_1380.
- 2-Hydroxymuconate <=> 4-Oxalocrotonate in the cytoplasm. 4-oxalocrotonate tautomerase (EC 5.3.2.6), encoded by PP_2504.
- Protocatechuate + O2 => 3-Carboxy-cis,cis-muconate + 2 H+ in the cytoplasm. protocatechuate 3,4-dioxygenase (EC 1.13.11.3), encoded by PP_4655 or PP_4656.
- 2-Carboxy-2,5-dihydro-5-oxofuran-2-acetate <=> 3-Carboxy-cis,cis-muconate + H+ in the cytoplasm. 2-Carboxy-2,5-dihydro-5-oxofuran-2-acetate lyase (decyclizing) (EC 5.5.1.2), encoded by PP_1379.
- benzoate + H+ + NADH + O2 => cis-1,2-dihydroxycyclohexa-3,5-diene-1-carboxylate + NAD+ in the cytoplasm. benzoate 1,2-dioxygenase (EC 1.14.12.10), encoded by PP_3162 or PP_3161.
- cis-1,2-dihydroxycyclohexa-3,5-diene-1-carboxylate + NAD+ => Catechol + CO2 + H+ + NADH in the cytoplasm. 1,2-dihydrodihydroxybenzoate dehydrogenase (EC 1.3.1.25), encoded by PP_3164.
- Catechol + O2 => cis,cis-Muconate + H+ in the cytoplasm. catechol 1,2-dioxygenase (EC 1.13.11.1), encoded by PP_3166 or PP_3713.
- cis,cis-Muconate + H+ <=> mucolactone in the cytoplasm. muconate cycloisomerase (EC 5.5.1.1), encoded by PP_3715.
- benzoate + H+ + NADPH + O2 => cis-1,2-dihydroxycyclohexa-3,5-diene-1-carboxylate + NADP+ in the cytoplasm. Benzoate 1,2-dioxygenase, NADP (EC 1.14.12.10), encoded by PP_3162 or PP_3161.
- 2-Carboxy-2,5-dihydro-5-oxofuran-2-acetate + H+ => 5-Oxo-4,5-dihydrofuran-2-acetate + CO2 in the cytoplasm. 4-carboxymuconolactone decarboxylase (EC 4.1.1.44), encoded by PP_3648 or PP_1381.